Taurine and hypotaurine metabolism in Escherichia coli DEC5B
Subsystem of AGORA2 Escherichia coli DEC5B, a genome-scale metabolic model of Escherichia coli DEC5B, version 2.01. It holds 3 reactions and 7 genes.

reaction | equation | compartment | EC | gene rule | PMID
LCYSTCBOXL: 3-Sulfoalanine Carboxy-Lyase | L-cysteate(1-) + H+ => CO2 + Taurine | cytosol | 4.1.1.15, 4.1.1.29 | WP_000978640.1 or WP_001295380.1 | -
TAUAT: L-arginine:taurine amidinotransferase | L-arginine + Taurine <=> Ornithine + Taurocyamine | cytosol | - | ECDEC5B_RS19410 or ECDEC5B_RS24100 or ECDEC5B_RS10635 or ECDEC5B_RS02525 | -
r0381: Hypotaurine:NAD+ Oxidoreductase | H2O + Hypotaurine + NAD+ <=> H+ + NADH + Taurine | cytosol | - | WP_000160811.1 | -

Genes: WP_000978640.1, WP_001295380.1, ECDEC5B_RS19410, ECDEC5B_RS24100, ECDEC5B_RS10635, ECDEC5B_RS02525, WP_000160811.1